One subsystem of Lactobacillus rhamnosus strain Lrh39 (Tjmoutinho/Lactobacillus), a genome-scale metabolic model of Lacticaseibacillus rhamnosus: 10 reactions and 21 genes.
The model file names no subsystems; reactions are grouped by the subsystem or pathway that their identifiers have in BiGG, VMH, KEGG or MetaCyc, so a group may be only a fragment of its pathway.

1. (R)-Lactate:ferricytochrome-c 2-oxidoreductase, EC 1.1.2.4
   2 Cytochrome c3+ + D-Lactate <-> Pyruvate + 2 H+ + 2 Cytochrome c2+  (cytosol)
   Genes: 47715_._278_._peg_._607 or 47715_._278_._peg_._666

2. Pyruvate:oxygen 2-oxidoreductase (phosphorylating), EC 1.2.3.3
   O2 + Phosphate + Pyruvate + H+ -> CO2 + H2O2 + Acetylphosphate  (cytosol)
   Genes: 47715_._278_._peg_._2691 or 47715_._278_._peg_._778

3. (R)-Lactate:NAD+ oxidoreductase, EC 1.1.1.28
   NAD + D-Lactate <-> NADH + Pyruvate + H+  (cytosol)
   Genes: (47715_._278_._peg_._607 or 47715_._278_._peg_._666) or (47715_._278_._peg_._607 or 47715_._278_._peg_._666)

4. (S)-Lactate:ferricytochrome-c 2-oxidoreductase, EC 1.1.2.3
   2 Cytochrome c3+ + L-Lactate <-> Pyruvate + 2 H+ + 2 Cytochrome c2+  (cytosol)
   Genes: 47715_._278_._peg_._1247 or 47715_._278_._peg_._1705 or 47715_._278_._peg_._1946 or 47715_._278_._peg_._2655

5. ATP:pyruvate,phosphate phosphotransferase, EC 2.7.9.1
   ATP + Phosphate + Pyruvate <-> PPi + AMP + Phosphoenolpyruvate + 2 H+  (cytosol)
   Genes: 47715_._278_._peg_._3122

6. Acetyl-CoA:formate C-acetyltransferase, EC 2.3.1.54
   Acetyl-CoA + Formate <-> CoA + Pyruvate  (cytosol)
   Genes: (47715_._278_._peg_._1381 or 47715_._278_._peg_._1382) or 47715_._278_._peg_._1383

7. oxaloacetate carboxy-lyase (pyruvate-forming), EC 1.1.1.38, 1.1.1.40, 4.1.1.112
   Oxaloacetate + H+ -> CO2 + Pyruvate  (cytosol)
   Genes: 47715_._278_._peg_._85 or 47715_._278_._peg_._76 or 47715_._278_._peg_._77 or 47715_._278_._peg_._1502

8. (S)-malate:NAD+ oxidoreductase (decarboxylating), EC 1.1.1.38, 1.1.1.39
   NAD + L-Malate -> NADH + CO2 + Pyruvate  (cytosol)
   Genes: 47715_._278_._peg_._2531

9. (S)-Malate:NADP+ oxidoreductase(oxaloacetate-decarboxylating), EC 1.1.1.40
   NADP + L-Malate -> NADPH + CO2 + Pyruvate  (cytosol)
   Genes: 47715_._278_._peg_._502 or 47715_._278_._peg_._503

10. (S)-lactate acetaldehyde-lyase (formate-forming), EC 4.1.2.36
   L-Lactate <-> Formate + Acetaldehyde  (cytosol)
   Genes: 47715_._278_._peg_._412 or 47715_._278_._peg_._628

Subsystem: Pyruvate metabolism